Galactose metabolism in Bifidobacterium merycicum
Subsystem of 78345.0 (lanl/friendlyNets), a genome-scale metabolic model of Bifidobacterium merycicum. It holds 10 reactions and 9 genes.
The model file names no subsystems; reactions are grouped by the subsystem or pathway that their identifiers have in BiGG, VMH, KEGG or MetaCyc, so a group may be only a fragment of its pathway.

1. UDPglucose 4-epimerase, EC 5.1.3.2
   UDP-glucose <=> UDP-galactose  (cytosol)
   Genes: KFI70592.1 or KFI70058.1

2. UDP-D-galactopyranose furanomutase, EC 5.4.99.9
   UDP-galactose <=> UDP-D-galacto-1,4-furanose  (cytosol)
   Genes: KFI69095.1

3. UDPglucose:alpha-D-galactose-1-phosphate uridylyltransferase, EC 2.7.7.12
   UDP-glucose + D-Galactose 1-phosphate <=> UDP-galactose + Glucose-1-phosphate  (cytosol)
   Genes: KFI70057.1

4. a-galactosidase (stachyose), EC 3.2.1.22
   Stachyose + H2O => Galactose + Melitose  (cytosol)
   Genes: KFI70816.1 or KFI68889.1

5. melibiose galactohydrolase, EC 3.2.1.22
   Melibiose + H2O <=> D-Glucose + Galactose  (cytosol)
   Genes: KFI70816.1 or KFI68889.1

6. ATP:D-galactose 1-phosphotransferase, EC 2.7.1.6
   ATP + Galactose => ADP + H+ + D-Galactose 1-phosphate  (cytosol)
   Genes: KFI70056.1

7. UTP:alpha-D-galactose-1-phosphate uridylyltransferase, EC 2.7.7.10
   D-Galactose 1-phosphate + UTP => PPi + UDP-galactose  (cytosol)
   Genes: KFI70057.1

8. Raffinose galactohydrolase, EC 3.2.1.22
   Melitose + H2O => Sucrose + Galactose  (cytosol)
   Genes: KFI70816.1 or KFI68889.1

9. sucrose glucohydrolase, EC 3.2.1.10, 3.2.1.20, 3.2.1.48
   Sucrose + H2O => D-Glucose + D-Fructose  (cytosol)
   Genes: KFI71445.1 or KFI71039.1

10. rxn03838, EC 3.2.1.22
   Manninotriose + H2O => Galactose + Melibiose  (cytosol)
   Genes: KFI70816.1 or KFI68889.1